AGORA2 Escherichia coli PA40: Folate metabolism
Organism: Escherichia coli PA40
24 reactions and 19 genes.

- chorismate + L-glutamine → 4-amino-4-deoxychorismate + L-glutamate in the cytosol. 4-amino-4-deoxychorismate synthase (EC 2.6.1.85), encoded by 1005508.3.2762_22.peg or 1005508.3.4563_21.peg.
- 4-amino-4-deoxychorismate → 4-Aminobenzoate + H+ + Pyruvate in the cytosol. 4-aminobenzoate synthase (EC 4.1.3.38), encoded by 1005508.3.1808.peg.
- 2-Amino-4-hydroxy-6-hydroxymethyl-7,8-dihydropteridine + 4-Aminobenzoate → Dihydropteroate + H2O in the cytosol. dihydropteroate synthase (EC 2.5.1.15), encoded by BE99_RS05700.
- ATP + Dihydropteroate + L-glutamate → ADP + 7,8-Dihydrofolate + H+ + phosphate in the cytosol. dihydrofolate synthase (EC 6.3.2.12), encoded by 1005508.3.3504_11_19.peg.
- 7,8-Dihydrofolate + NADP+ ⇌ Folate + NADPH in the cytosol. dihydrofolate reductase (EC 1.5.1.3), encoded by BE99_RS14045 or BE99_RS24000.
- 7,8-Dihydrofolate + H+ + NADPH ⇌ NADP+ + 5,6,7,8-Tetrahydrofolate in the cytosol. Dihydrofolate Reductase (EC 1.5.1.3), encoded by 1005508.3.248_12.peg.
- ATP + L-glutamate + 5,6,7,8-Tetrahydrofolate → ADP + H+ + phosphate + Tetrahydrofolyl-[Glu](2) in the cytosol. TetrahydrofolateL-glutamate gamma-ligase (ADP-forming) (EC 6.3.2.17), encoded by 1005508.3.3504_11_19.peg.
- 2-Amino-4-hydroxy-6-hydroxymethyl-7,8-dihydropteridine diphosphate + 4-Aminobenzoate → Dihydropteroate + Diphosphate in the cytosol. dihydropteroate synthase (EC 2.5.1.15), encoded by 1005508.3.4403.peg.
- 10-Formyltetrahydrofolate + ATP + 4 L-glutamate → 10-formyltetrahydrofolate-[Glu](5) + ADP + 3 H2O + H+ + phosphate in the cytosol. Folylpolyglutamate Synthetase (10Fthf) (EC 6.3.2.17), encoded by BE99_RS09770 and BE99_RS09770.
- 7,8-dihydroneopterin 3-triphosphate(4-) + 3 H2O → Dihydroneopterin + 2 H+ + 3 phosphate in the cytosol. alkaline phosphatase (Dihydroneopterin) (EC 3.1.3.1), encoded by BE99_RS22115.
- Dihydroneopterin → 2-Amino-4-hydroxy-6-hydroxymethyl-7,8-dihydropteridine + glycolaldehyde in the cytosol. dihydroneopterin aldolase (EC 4.1.2.25), encoded by 1005508.3.4281_7.peg.
- 2-Amino-4-hydroxy-6-hydroxymethyl-7,8-dihydropteridine + ATP → 2-Amino-4-hydroxy-6-hydroxymethyl-7,8-dihydropteridine diphosphate + AMP + H+ in the cytosol. 2-amino-4-hydroxy-6-hydroxymethyldihydropteridine diphosphokinase (EC 2.7.6.3), encoded by 1005508.3.344.peg.
- meso-2,6-Diaminoheptanedioate + H2O + NADP+ ⇌ H+ + L-2-Amino-6-oxopimelate + NADPH + Ammonium in the cytosol. Meso-diaminopimelate D-dehydrogenase (EC 1.4.1.16), encoded by 1005508.3.4026.peg.
- 7,8-dihydroneopterin 3-triphosphate(4-) + H2O → Dihydroneopterin monophosphate + H+ + Diphosphate in the cytosol. Dihydroneopterin triphosphate pyrophosphatase (EC 3.6.1.-), no gene assigned.
- Dihydroneopterin monophosphate + H2O → Dihydroneopterin + phosphate in the cytosol. Dihydroneopterin monophosphate dephosphorylase (EC 3.6.1.-), no gene assigned.
- 5-formyltetrahydrofolate(2-) + ATP → ADP + 5,10-Methenyltetrahydrofolate + phosphate in the cytosol. 5-Formethyltetrahydrofolate Cyclo-Ligase (EC 6.3.3.2), encoded by BE99_RS06975.
- H2O + 5,10-Methenyltetrahydrofolate ⇌ 10-Formyltetrahydrofolate + H+ in the cytosol. Methenyltetrahydrofolate Cyclohydrolase (EC 3.5.4.9), encoded by BE99_RS21370 and BE99_RS21370.
- 10-Formyltetrahydrofolate + H2O → Formate + H+ + 5,6,7,8-Tetrahydrofolate in the cytosol. formyltetrahydrofolate deformylase (EC 3.5.1.10), encoded by BE99_RS16200.
- 5,10-Methylenetetrahydrofolate + NADP+ ⇌ 5,10-Methenyltetrahydrofolate + NADPH in the cytosol. Methylenetetrahydrofolate Dehydrogenase (NADP) (EC 1.5.1.5), encoded by BE99_RS21370 and BE99_RS21370.
- 5-Methyltetrahydrofolate + NADP+ ⇌ 2 H+ + 5,10-Methylenetetrahydrofolate + NADPH in the cytosol. methylenetetrahydrofolate reductase NADPH2 (EC 1.5.1.20), encoded by BE99_RS01735.
- GTP + H2O → Formamidopyrimidine nucleoside triphosphate in the cytosol. GTP 7, 8-8, 9-Dihydrolase (EC 3.5.4.16), encoded by BE99_RS10525.
- Formamidopyrimidine nucleoside triphosphate + H2O → 2,5-Diaminopyrimidine nucleoside triphosphate + Formate + H+ in the cytosol. Formamidopyrimidine Nucleoside Triphosphate 7, 8-8, 9-Dihydrolase (EC 3.5.4.16), encoded by BE99_RS10525.
- 2,5-Diaminopyrimidine nucleoside triphosphate → 2,5-Diamino-6-(5-triphosphoryl-3,4-trihydroxy-2-oxopentyl)- amino-4-oxopyrimidine in the cytosol. GTP 7, 8-8, 9-Dihydrolase (EC 3.5.4.16), encoded by BE99_RS10525.
- 7,8-dihydroneopterin 3-triphosphate(4-) + H2O → 2,5-Diamino-6-(5-triphosphoryl-3,4-trihydroxy-2-oxopentyl)- amino-4-oxopyrimidine in the cytosol. 2-Amino-4-Hydroxy-6- (Erythro-1, 2, 3-Trihydroxypropyl) Dihydropteridine Triphosphate 7, 8-8, 9-Dihydrolase (EC 3.5.4.16), encoded by BE99_RS10525.